One subsystem of 1916228.0 (lanl/friendlyNets), a genome-scale metabolic model of Candidatus Gastranaerophilales bacterium HUM_7: 3 reactions and 3 genes.
The model file names no subsystems; reactions are grouped by the subsystem or pathway that their identifiers have in BiGG, VMH, KEGG or MetaCyc, so a group may be only a fragment of its pathway.

reaction | equation | compartment | EC | gene rule | PMID
UDP-N-acetylmuramate:L-alanine ligase (ADP-forming) | UDP-MurNAc + ATP + L-Alanine => UDP-N-acetylmuramoyl-L-alanine + ADP + Phosphate + H+ | cytosol | 6.3.2.8 | DAA93286.1 | -
UDP-N-acetylmuramoyl-L-alanine:D-glutamate ligase(ADP-forming) | D-Glutamate + ATP + UDP-N-acetylmuramoyl-L-alanine => ADP + Phosphate + H+ + UDP-N-acetylmuramoyl-L-alanyl-D-glutamate | cytosol | 6.3.2.9 | DAA90108.1 | -
glutamate racemase | L-Glutamate <=> D-Glutamate | cytosol | 5.1.1.3 | DAA91525.1 | -

Genes: DAA93286.1, DAA90108.1, DAA91525.1

Subsystem: D-Glutamine and D-glutamate metabolism